One subsystem of AGORA2 Escherichia coli TA271, a genome-scale metabolic model of Escherichia coli TA271, version 2.01: 35 reactions and 27 genes.

1. 5-deoxyadenosine nuclosidase
   5-Deoxyadenosine + H2O => 5-deoxyribose + Adenine  (cytosol)

2. Trans-aconitate methyltransferase, EC 2.1.1.144
   trans-Aconitate + S-Adenosyl-L-methionine => E-3-carboxy-2-pentenedioate 6-methyl ester + S-Adenosyl-L-homocysteine  (cytosol)
   Genes: ECLG_RS14860

3. acetylornithine transaminase, EC 2.6.1.11
   N(2)-acetyl-L-ornithine + 2-Oxoglutarate <=> 2-acetamido-5-oxopentanoate + L-glutamate  (cytosol)
   Genes: 656443.3.4930_7.peg

4. glutamate 5-kinase, EC 2.7.2.11
   ATP + L-glutamate => ADP + L-Glutamate 5-phosphate  (cytosol)
   Genes: 656443.3.473.peg

5. Glutamate-5-semialdehyde dehydrogenase, reversible, EC 1.2.1.41
   L-Glutamate 5-phosphate + H+ + NADPH <=> L-Glutamate 5-semialdehyde + NADP+ + phosphate  (cytosol)
   Genes: 656443.3.474.peg

6. ornithine transacetylase, EC 2.3.1.35
   N(2)-acetyl-L-ornithine + L-glutamate <=> N-acetyl-L-glutamate(2-) + Ornithine  (cytosol)
   Genes: 656443.3.4929.peg

7. acetylglutamate kinase, EC 2.7.2.8
   N-acetyl-L-glutamate(2-) + ATP => N-acetyl-L-gamma-glutamyl phosphate(3-) + ADP  (cytosol)

8. Adenosylmethionine Decarboxylase, EC 4.1.1.50
   S-Adenosyl-L-methionine + H+ => S-Adenosylmethioninamine + CO2  (cytosol)
   Genes: ECLG_RS21610

9. allophanate hydrolase, EC 3.5.1.54
   Allophanate + H2O + 3 H+ => 2 CO2 + 2 Ammonium  (cytosol)
   Genes: ECLG_RS18470 and ECLG_RS18475

10. amidase, EC 3.5.1.4
   4-Guanidinobutanamide + H2O => 4-Guanidinobutanoate + Ammonium  (cytosol)
   Genes: ECLG_RS20935

11. amidase, EC 3.5.1.4
   H2O + 2-Phenylacetamide => Ammonium + phenylacetate  (cytosol)
   Genes: ECLG_RS20935

12. amidase, EC 3.5.1.4
   Acetamide + H2O => Acetate + Ammonium  (cytosol)
   Genes: ECLG_RS20935

13. amidase, EC 3.5.1.4
   Acrylamide + H2O => acrylate + Ammonium  (cytosol)
   Genes: ECLG_RS20935

14. arginine decarboxylase, EC 4.1.1.19
   L-arginine + H+ => agmatinium(2+) + CO2  (cytosol)
   Genes: ECLG_RS01145 or ECLG_RS07180

15. agmatinase, EC 3.5.3.11
   agmatinium(2+) + H2O => Putrescine + Urea  (cytosol)
   Genes: ECLG_RS07190

16. Putrescine Transaminase, EC 2.6.1.29
   2-Oxoglutarate + Putrescine => 4-Aminobutanal + L-glutamate  (cytosol)
   Genes: ECLG_RS06215

17. Arginine succinyltransferase, EC 2.3.1.109
   L-arginine + Succinyl-CoA => CoA + H+ + N2-Succinyl-L-arginine  (cytosol)
   Genes: ECLG_RS12835

18. Succinylarginine dihydrolase, EC 2.6.1.69
   2 H2O + 2 H+ + N2-Succinyl-L-arginine => CO2 + 2 Ammonium + N2-Succinyl-L-ornithine  (cytosol)
   Genes: ECLG_RS12845

19. Succinylornithine transaminase, EC 2.6.1.81
   2-Oxoglutarate + N2-Succinyl-L-ornithine => L-glutamate + N2-Succinyl-L-glutamate 5-semialdehyde  (cytosol)
   Genes: ECLG_RS12830

20. Succinylglutamic semialdehyde dehydrogenase, EC 1.2.1.71
   H2O + NAD+ + N2-Succinyl-L-glutamate 5-semialdehyde => 2 H+ + NADH + N2-Succinyl-L-glutamate  (cytosol)
   Genes: ECLG_RS12840

21. Succinylglutamate desuccinylase, EC 3.5.1.96
   H2O + N2-Succinyl-L-glutamate => L-glutamate + Succinate  (cytosol)
   Genes: ECLG_RS12850

22. Carbamate kinase
   ATP + CO2 + Ammonium => ADP + Carbamoyl phosphate + 2 H+  (cytosol)
   Genes: ECLG_RS19290

23. L-Erythro-4-Hydroxyglutamate:2-Oxoglutarate Aminotransferase, EC 2.6.1.1
   2-Oxoglutarate + erythro-4-hydroxy-L-glutamate(1-) => 4-hydroxy-2-oxoglutarate(2-) + L-glutamate  (cytosol)
   Genes: ECLG_RS17405

24. 2-dehydro-3-deoxy-phosphogluconate aldolase, EC 4.1.2.14
   4-hydroxy-2-oxoglutarate(2-) <=> glyoxylate + Pyruvate  (cytosol)
   Genes: ECLG_RS12360 and ECLG_RS12360

25. gamma-glutamyl-gamma aminobutyric acid dehydrogenase, EC 1.2.1.-
   gamma-glutamyl-gamma-butyraldehyde + H2O + NADP+ <=> gamma-glutamyl-gamma aminobutyric acid + 2 H+ + NADPH  (cytosol)
   Genes: ECLG_RS15735

26. Gamma-glutamyl-gamma aminobutyric acid dehydrogenase, NAD, EC 1.2.1.-
   gamma-glutamyl-gamma-butyraldehyde + H2O + NAD+ <=> gamma-glutamyl-gamma aminobutyric acid + 2 H+ + NADH  (cytosol)
   Genes: ECLG_RS15735

27. methylthioadenosine nucleosidase, EC 3.2.2.16
   5-Methylthioadenosine + H2O => 5-Methylthio-D-ribose + Adenine  (cytosol)
   Genes: ECLG_RS21410 and ECLG_RS21410

28. L-ProlineNADP+ 5-oxidoreductase, EC 1.5.1.2
   NADP+ + L-proline <=> 1-Pyrroline-5-carboxylate + 2 H+ + NADPH  (cytosol)
   Genes: ECLG_RS19925

29. L-ProlineNAD+ 5-Oxidoreductase, EC 1.5.1.2, 1.5.99.8
   NAD+ + L-proline => 1-Pyrroline-5-carboxylate + 2 H+ + NADH  (cytosol)
   Genes: ECLG_RS19925

30. Proline Dehydrogenase, EC 1.5.-.-, 1.5.99.8
   FAD + L-proline => 1-Pyrroline-5-carboxylate + FADH2 + H+  (cytosol)
   Genes: ECLG_RS16945

31. Proline dehydrogenase (trans-4-Hydroxy-L-proline), EC 1.5.99.8
   trans-4-hydroxy-L-proline + FAD <=> L-1-Pyrroline-3-hydroxy-5-carboxylate + FADH2 + H+  (cytosol)
   Genes: ECLG_RS16945

32. Glutathionylspermidine amidase, EC 3.5.1.78
   Glutathionylspermidine + H2O => Reduced glutathione + Spermidine  (cytosol)
   Genes: ECLG_RS06680

33. Glutathionylspermidine synthetase, EC 6.3.1.8
   ATP + Reduced glutathione + Spermidine => ADP + Glutathionylspermidine + H+ + phosphate  (cytosol)
   Genes: ECLG_RS06680

34. Spermidine acetyltransferase, EC 2.3.1.57
   Acetyl-CoA + Spermidine => N(1)-acetylspermidinium(2+) + CoA + H+  (cytosol)
   Genes: ECLG_RS13570

35. Spermidine acetyltransferase (N8), EC 2.3.1.57, 2.6.1.29
   Acetyl-CoA + Spermidine => CoA + H+ + N(8)-acetylspermidinium(2+)  (cytosol)
   Genes: ECLG_RS13570

Genes: ECLG_RS14860, 656443.3.4930_7.peg, ECLG_RS21610, ECLG_RS07190, ECLG_RS18470, ECLG_RS18475, ECLG_RS20935, ECLG_RS01145, ECLG_RS07180, ECLG_RS12835, ECLG_RS19290, ECLG_RS12360, ECLG_RS17405, 656443.3.474.peg, ECLG_RS15735, 656443.3.473.peg, ECLG_RS06680, ECLG_RS21410, 656443.3.4929.peg, ECLG_RS19925, ECLG_RS16945, ECLG_RS06215, ECLG_RS12845, ECLG_RS12850, ECLG_RS12840, ECLG_RS12830, ECLG_RS13570

Subsystem: Arginine and proline metabolism